Pentose and glucuronate interconversions in Pantoea ananatis (strain AJ13355)
Subsystem of Path2Models BMID000000142210, a genome-scale metabolic model of Pantoea ananatis (strain AJ13355). It holds 29 reactions and 29 genes.
The model assigns no subsystems; reactions are grouped by the KEGG pathway of their KEGG reaction, so a group may be only a fragment of its pathway. Arrows are two-way because the pipeline did not curate directions.

- D-xylulose 5-phosphate(2-) <=> D-ribulose 5-phosphate(2-) in the intracellular. D-Ribulose-5-phosphate 3-epimerase (EC 5.1.3.1), encoded by PAJ_2889. KEGG R01529.
- H(+) + D-ribulose 5-phosphate(2-) + ADP <=> ATP + D-Ribulose in the intracellular. ATP:D-ribulose 5-phosphotransferase (EC 2.7.1.16, 2.7.1.47), encoded by PAJ_1160. KEGG R01526.
- H(+) + 3-dehydro-L-gulonate 6-phosphate <=> L-xylulose 5-phosphate(2-) + CO(2) in the intracellular. 3-dehydro-L-gulonate-6-phosphate carboxy-lyase (EC 4.1.1.85), encoded by PAJ_3515. KEGG R07125.
- L-xylulose 5-phosphate(2-) <=> L-ribulose 5-phosphate(2-) in the intracellular. L-ribulose-5-phosphate 3-epimerase (EC 5.-.-.-, 5.1.3.1, 5.1.3.22), encoded by PAJ_3514. KEGG R03244.
- H(+) + ADP + L-ribulose 5-phosphate(2-) <=> L-Ribulose + ATP in the intracellular. ATP:L-ribulose 5-phosphotransferase (EC 2.7.1.16), encoded by PAJ_1160. KEGG R02439.
- L-arabinopyranose <=> L-Ribulose in the intracellular. L-Arabinose aldose-ketose-isomerase (EC 5.3.1.4), encoded by PAJ_1159. KEGG R01761.
- D-xylulose 5-phosphate(2-) <=> L-ribulose 5-phosphate(2-) in the intracellular. L-ribulose-5-phosphate 4-epimerase (EC 5.1.3.4), encoded by PAJ_1369 or PAJ_3513. KEGG R05850.
- H(+) + L-xylulose 5-phosphate(2-) + ADP <=> ATP + L-Xylulose in the intracellular. ATP:L-xylulose 5-phosphotransferase (EC 2.7.1.53), encoded by PAJ_3517. KEGG R01901.
- ATP + L-Xylulose <=> ADP + L-Xylulose 1-phosphate in the intracellular. ATP:L-xylulose 1-phosphotransferase (EC 2.7.1.5), encoded by PAJ_1736. KEGG R01902.
- H(+) + glycolaldehyde + glycerone phosphate <=> L-Xylulose 1-phosphate in the intracellular. L-xylulose 1-phosphate glycolaldehyde-lyase (glycerone-phosphate-forming) (EC 4.1.2.19), encoded by PAJ_1734. KEGG R01785.
- H(+) + 3-dehydro-L-gulonate 6-phosphate + ADP <=> ATP + 3-dehydro-L-gulonate in the intracellular. ATP:3-dehydro-L-gulonate 6-phosphotransferase (EC 2.7.1.53), encoded by PAJ_3517. KEGG R07127.
- H(+) + NADH(2-) + 2,3-diketogulonate <=> 3-dehydro-L-gulonate + NAD(+) in the intracellular. 3-Dehydro-L-gulonate:NAD+ 2-oxidoreductase (EC 1.1.1.130), encoded by PAJ_3520. KEGG R02637.
- H(+) + NADPH + 2,3-diketogulonate <=> NADP(+) + 3-dehydro-L-gulonate in the intracellular. 3-Dehydro-L-gulonate:NADP+ 2-oxidoreductase (EC 1.1.1.130), encoded by PAJ_3520. KEGG R02639.
- H2O + NADP(+) + 2,5-dioxopentanoate <=> 2 H(+) + 2-oxoglutarate + NADPH in the intracellular. 2,5-dioxopentanoate:NADP+ 5-oxidoreductase (EC 1.2.1.-, 1.2.1.26, 1.2.1.3), encoded by PAJ_0310 or PAJ_0902. KEGG R00264.
- H(+) + NADH(2-) + D-Xylulose <=> D-arabinitol + NAD(+) in the intracellular. D-arabinitol:NAD 4-oxidoreductase (EC 1.1.1.11), encoded by PAJ_1946. KEGG R05604.
- H2O + UDP-D-glucose(2-) + 2 NAD(+) <=> 3 H(+) + 2 NADH(2-) + UDP-alpha-D-glucuronate(3-) in the intracellular. UDP-glucose:NAD+ 6-oxidoreductase (EC 1.1.1.22), encoded by PAJ_1415. KEGG R00286.
- H(+) + NADH(2-) + D-fructuronate <=> D-mannonate + NAD(+) in the intracellular. D-Mannonate:NAD+ 5-oxidoreductase (EC 1.1.1.57), encoded by PAJ_p0022. KEGG R02454.
- H2O + 2-dehydro-3-deoxy-D-gluconate <=> D-mannonate in the intracellular. D-mannonate hydro-lyase (EC 4.2.1.8), encoded by PAJ_2968. KEGG R05606.
- H(+) + NADH(2-) + D-Tagaturonate <=> D-altronate + NAD(+) in the intracellular. D-Altronate:NAD+ 3-oxidoreductase (EC 1.1.1.57, 1.1.1.58), encoded by PAJ_2688. KEGG R02555.
- H2O + 2-dehydro-3-deoxy-D-gluconate <=> D-altronate in the intracellular. D-altronate hydro-lyase (2-dehydro-3-deoxy-D-gluconate-forming) (EC 4.2.1.7), encoded by PAJ_2687. KEGG R01540.
- H(+) + NADH(2-) + 3-deoxy-D-glycero-hexo-2,5-diulosonate <=> 2-dehydro-3-deoxy-D-gluconate + NAD(+) in the intracellular. 2-Dehydro-3-deoxy-D-gluconate:NAD+ 5-oxidoreductase (EC 1.1.1.125, 1.1.1.127), encoded by PAJ_3722. KEGG R01542.
- H(+) + D-xylulose 5-phosphate(2-) + ADP <=> ATP + D-Xylulose in the intracellular. ATP:D-xylulose 5-phosphotransferase (EC 2.7.1.17), encoded by PAJ_1945 or PAJ_3202. KEGG R01639.
- D-xylose <=> D-Xylulose in the intracellular. D-xylose aldose-ketose-isomerase (EC 5.3.1.5), encoded by PAJ_1202 or PAJ_3203. KEGG R01432.
- H(+) + diphosphate(3-) + UDP-D-glucose(2-) <=> H(+) + UTP (3-) + alpha-D-glucose 1-phosphate(2-) in the intracellular. UTP:alpha-D-glucose-1-phosphate uridylyltransferase (EC 2.7.7.9), encoded by PAJ_1416 or PAJ_1788. KEGG R00289.
- D-glucopyranuronate <=> D-fructuronate in the intracellular. D-glucuronate aldose-ketose-isomerase (EC 5.3.1.12), encoded by PAJ_2689. KEGG R01482.
- D-Tagaturonate <=> alpha-D-galacturonate in the intracellular. D-Galacturonate aldose-ketose-isomerase (EC 5.3.1.12), encoded by PAJ_2689. KEGG R01983.
- H2O + Pectate <=> alpha-D-galacturonate + Pectate in the intracellular. Poly(1,4-alpha-D-galacturonate) galacturonohydrolase (EC 3.2.1.15, 3.2.1.67), encoded by PAJ_0419. KEGG R01982, R04320.
- H2O + Pectate <=> alpha-D,alpha-D-digalacturonate + Pectate in the intracellular. Poly(1,4-alpha-D-galacturonate) glycanohydrolase (EC 3.2.1.15), encoded by PAJ_0419. KEGG R02360, R06239.
- 5-dehydro-4-deoxy-D-glucuronate <=> 3-deoxy-D-glycero-hexo-2,5-diulosonate in the intracellular. 5-Dehydro-4-deoxy-D-glucuronate ketol-isomerase (EC 5.3.1.17), encoded by PAJ_3723. KEGG R04383.